Fatty acid ester pathway in Saccharomyces cerevisiae S288C
Subsystem of RBA model of TFA model of The Consensus Genome-Scale Metabolic Model of Yeast (SchubertP/DeleteriousGenes), a genome-scale metabolic model of Saccharomyces cerevisiae S288C. It holds 86 reactions and 26 genes.

1. 2-oxo acid decarboxylase, EC 4.1.1.1
   4-methylthio-2-oxobutanoate + H+ + rev efficiency r_4660_enzyme ⇌ CO2 + methional + fwd efficiency r_4660_enzyme  (cytoplasm)
   Genes: ARO9

2. aldehyde dehydrogenase (methionol, NAD) (iso1), EC 1.1.1.-, 1.1.1.1, 1.1.1.284
   H+ + NADH + methional → NAD + methionol + fwd efficiency r_4661_iso1_enzyme  (cytoplasm)
   Genes: ADH5

3. alcohol acetyltransferase (methionol) (iso1), EC 2.3.1.84
   acetyl-CoA + methionol → CoA + methionyl acetate + fwd efficiency r_4690_iso1_enzyme  (cytoplasm)
   Genes: EAT1

4. alcohol acetyltransferase (methionol) (iso2), EC 2.3.1.84
   acetyl-CoA + methionol → CoA + methionyl acetate + fwd efficiency r_4690_iso2_enzyme  (cytoplasm)
   Genes: ATF2

5. alcohol acetyltransferase (methionol) (iso3), EC 2.3.1.84
   acetyl-CoA + methionol → CoA + methionyl acetate + fwd efficiency r_4690_iso3_enzyme  (cytoplasm)
   Genes: ATF1

6. aldehyde dehydrogenase (methionol, NAD) (iso2), EC 1.1.1.-, 1.1.1.1, 1.1.1.284
   H+ + NADH + methional → NAD + methionol + fwd efficiency r_4661_iso2_enzyme  (cytoplasm)
   Genes: SFA1

7. aldehyde dehydrogenase (methionol, NAD) (iso3), EC 1.1.1.-, 1.1.1.1, 1.1.1.284
   H+ + NADH + methional → NAD + methionol + fwd efficiency r_4661_iso3_enzyme  (cytoplasm)
   Genes: ADH1

8. aldehyde dehydrogenase (methionol, NADP) (iso1), EC 1.1.1.-, 1.1.1.2
   H+ + NADPH + methional → NADP(+) + methionol + fwd efficiency r_4663_iso1_enzyme  (cytoplasm)
   Genes: ADH7

9. aldehyde dehydrogenase (methionol, NADP) (iso2), EC 1.1.1.-, 1.1.1.2
   H+ + NADPH + methional → NADP(+) + methionol + fwd efficiency r_4663_iso2_enzyme  (cytoplasm)
   Genes: YPR1

10. aldehyde dehydrogenase (methionol, NADP) (iso3), EC 1.1.1.-, 1.1.1.2
   H+ + NADPH + methional → NADP(+) + methionol + fwd efficiency r_4663_iso3_enzyme  (cytoplasm)
   Genes: ADH6

11. diethyl-succinate esterase, c, EC 3.1.-.-
   2 H2O + diethyl succinate + fwd efficiency r_4713_enzyme → 2 ethanol + 2 H+ + succinate  (cytoplasm)
   Genes: IAH1

12. ethyl-(2S)-lactate esterase, c, EC 3.1.-.-
   (S)-lactate + ethanol + H+ + rev efficiency r_4711_enzyme ⇌ H2O + ethyl (2S)-lactate + fwd efficiency r_4711_enzyme  (cytoplasm)
   Genes: IAH1

13. ethyl-(2R)-lactate esterase, c, EC 3.1.-.-
   (R)-lactate + ethanol + H+ + rev efficiency r_4712_enzyme ⇌ H2O + ethyl (2R)-lactate + fwd efficiency r_4712_enzyme  (cytoplasm)
   Genes: IAH1

14. ethyl-benzoate esterase, c, EC 3.1.-.-
   ethanol + H+ + Benzoate + rev efficiency r_4715_enzyme ⇌ H2O + ethyl benzoate + fwd efficiency r_4715_enzyme  (cytoplasm)
   Genes: IAH1

15. ethyl-pyruvate esterase, c, EC 3.1.-.-
   ethanol + H+ + pyruvate + rev efficiency r_4716_enzyme ⇌ H2O + ethyl pyruvate + fwd efficiency r_4716_enzyme  (cytoplasm)
   Genes: IAH1

16. ethyl-isobutyrate esterase, c, EC 3.1.-.-
   ethanol + H+ + isobutyrate + rev efficiency r_4720_enzyme ⇌ H2O + ethyl isobutyrate + fwd efficiency r_4720_enzyme  (cytoplasm)
   Genes: IAH1

17. ethyl-2-methylbutyrate esterase, c, EC 3.1.-.-
   ethanol + H+ + 2-methylbutyrate + rev efficiency r_4721_enzyme ⇌ H2O + ethyl 2-methylbutyrate + fwd efficiency r_4721_enzyme  (cytoplasm)
   Genes: IAH1

18. monoethyl-succinate esterase, c, EC 3.1.-.-
   H2O + monoethyl succinate + fwd efficiency r_4714_enzyme → ethanol + H+ + succinate  (cytoplasm)
   Genes: IAH1

19. alcohol acetyltransferase (hexanol) (iso1), EC 2.3.1.84
   acetyl-CoA [mitochondrion] + hexanol [mitochondrion] + rev efficiency r_4632_iso1_enzyme [cytoplasm] ⇌ CoA [mitochondrion] + hexyl acetate [mitochondrion] + fwd efficiency r_4632_iso1_enzyme [cytoplasm]
   Genes: EAT1

20. alcohol acetyltransferase (hexanol) (iso2), EC 2.3.1.84
   acetyl-CoA [mitochondrion] + hexanol [mitochondrion] + rev efficiency r_4632_iso2_enzyme [cytoplasm] ⇌ CoA [mitochondrion] + hexyl acetate [mitochondrion] + fwd efficiency r_4632_iso2_enzyme [cytoplasm]
   Genes: ATF2

21. alcohol acetyltransferase (hexanol) (iso3), EC 2.3.1.84
   acetyl-CoA [mitochondrion] + hexanol [mitochondrion] + rev efficiency r_4632_iso3_enzyme [cytoplasm] ⇌ CoA [mitochondrion] + hexyl acetate [mitochondrion] + fwd efficiency r_4632_iso3_enzyme [cytoplasm]
   Genes: ATF1

22. pyruvate decarboxylase (aldedyde-forming) (iso1), EC 4.1.1.1
   2-oxobutanoate + H+ → CO2 + propanal + flux forward coupling for R_r_4651 + fwd efficiency r_4651_iso1_enzyme  (cytoplasm)
   Genes: PDC6

23. aldehyde dehydrogenase (1-propanol, NAD) (iso1), EC 1.1.1.-, 1.1.1.1, 1.1.1.284
   H+ + NADH + propanal → NAD + propanol + flux forward coupling for R_r_4652 + fwd efficiency r_4652_iso1_enzyme  (cytoplasm)
   Genes: ADH5

24. alcohol acetyltransferase (propanol) (iso1), EC 2.3.1.84
   acetyl-CoA + propanol → CoA + propyl acetate + fwd efficiency r_4693_iso1_enzyme  (cytoplasm)
   Genes: EAT1

25. alcohol acetyltransferase (propanol) (iso2), EC 2.3.1.84
   acetyl-CoA + propanol → CoA + propyl acetate + fwd efficiency r_4693_iso2_enzyme  (cytoplasm)
   Genes: ATF2

26. alcohol acetyltransferase (propanol) (iso3), EC 2.3.1.84
   acetyl-CoA + propanol → CoA + propyl acetate + fwd efficiency r_4693_iso3_enzyme  (cytoplasm)
   Genes: ATF1

27. aldehyde dehydrogenase (1-propanol, NAD) (iso2), EC 1.1.1.-, 1.1.1.1, 1.1.1.284
   H+ + NADH + propanal → NAD + propanol + flux forward coupling for R_r_4652 + fwd efficiency r_4652_iso2_enzyme  (cytoplasm)
   Genes: SFA1

28. aldehyde dehydrogenase (1-propanol, NAD) (iso3), EC 1.1.1.-, 1.1.1.1, 1.1.1.284
   H+ + NADH + propanal → NAD + propanol + flux forward coupling for R_r_4652 + fwd efficiency r_4652_iso3_enzyme  (cytoplasm)
   Genes: ADH1

29. aldehyde dehydrogenase (1-propanol, NADP) (iso1), EC 1.1.1.-, 1.1.1.2
   H+ + NADPH + propanal → NADP(+) + propanol + flux forward coupling for R_r_4654 + fwd efficiency r_4654_iso1_enzyme  (cytoplasm)
   Genes: ADH7

30. aldehyde dehydrogenase (1-propanol, NADP) (iso2), EC 1.1.1.-, 1.1.1.2
   H+ + NADPH + propanal → NADP(+) + propanol + flux forward coupling for R_r_4654 + fwd efficiency r_4654_iso2_enzyme  (cytoplasm)
   Genes: YPR1

31. aldehyde dehydrogenase (1-propanol, NADP) (iso3), EC 1.1.1.-, 1.1.1.2
   H+ + NADPH + propanal → NADP(+) + propanol + flux forward coupling for R_r_4654 + fwd efficiency r_4654_iso3_enzyme  (cytoplasm)
   Genes: ADH6

32. aldehyde dehydrogenase (iso1), EC 1.2.1.5
   H2O + NAD + propanal → H+ + NADH + propionate + flux forward coupling for R_r_4678 + fwd efficiency r_4678_iso1_enzyme  (cytoplasm)
   Genes: ALD3

33. aldehyde dehydrogenase (rev) (iso1), EC 1.2.1.5
   H+ + NADH + propionate → H2O + NAD + propanal + flux reverse coupling for R_r_4678 + rev efficiency r_4678_iso1_enzyme  (cytoplasm)
   Genes: ALD3

34. aldehyde dehydrogenase (iso2), EC 1.2.1.5
   H2O + NAD + propanal → H+ + NADH + propionate + flux forward coupling for R_r_4678 + fwd efficiency r_4678_iso2_enzyme  (cytoplasm)
   Genes: ALD2

35. aldehyde dehydrogenase (rev) (iso2), EC 1.2.1.5
   H+ + NADH + propionate → H2O + NAD + propanal + flux reverse coupling for R_r_4678 + rev efficiency r_4678_iso2_enzyme  (cytoplasm)
   Genes: ALD2

36. aldehyde dehydrogenase (iso3), EC 1.2.1.5
   H2O + NAD + propanal → H+ + NADH + propionate + flux forward coupling for R_r_4678 + fwd efficiency r_4678_iso3_enzyme  (cytoplasm)
   Genes: ALD4

37. aldehyde dehydrogenase (rev) (iso3), EC 1.2.1.5
   H+ + NADH + propionate → H2O + NAD + propanal + flux reverse coupling for R_r_4678 + rev efficiency r_4678_iso3_enzyme  (cytoplasm)
   Genes: ALD4

38. pyruvate decarboxylase (aldedyde-forming) (iso2), EC 4.1.1.1
   2-oxobutanoate + H+ → CO2 + propanal + flux forward coupling for R_r_4651 + fwd efficiency r_4651_iso2_enzyme  (cytoplasm)
   Genes: PDC1

39. pyruvate decarboxylase (aldedyde-forming) (iso3), EC 4.1.1.1
   2-oxobutanoate + H+ → CO2 + propanal + flux forward coupling for R_r_4651 + fwd efficiency r_4651_iso3_enzyme  (cytoplasm)
   Genes: PDC5

40. aldehyde dehydrogenase (1-propanol, NAD) (iso1), EC 1.1.1.1
   H+ [mitochondrion] + NADH [mitochondrion] + propanal [mitochondrion] → NAD [mitochondrion] + propanol [mitochondrion] + flux forward coupling for R_r_4653 [cytoplasm] + fwd efficiency r_4653_iso1_enzyme [cytoplasm]
   Genes: ADH4

41. aldehyde dehydrogenase (1-propanol, NAD) (iso2), EC 1.1.1.1
   H+ [mitochondrion] + NADH [mitochondrion] + propanal [mitochondrion] → NAD [mitochondrion] + propanol [mitochondrion] + flux forward coupling for R_r_4653 [cytoplasm] + fwd efficiency r_4653_iso2_enzyme [cytoplasm]
   Genes: ADH3

42. aldehyde dehydrogenase (methionol, NAD) (iso1), EC 1.1.1.1
   H+ [mitochondrion] + NADH [mitochondrion] + methional [mitochondrion] → NAD [mitochondrion] + methionol [mitochondrion] + fwd efficiency r_4662_iso1_enzyme [cytoplasm]
   Genes: ADH4

43. aldehyde dehydrogenase (methionol, NAD) (iso2), EC 1.1.1.1
   H+ [mitochondrion] + NADH [mitochondrion] + methional [mitochondrion] → NAD [mitochondrion] + methionol [mitochondrion] + fwd efficiency r_4662_iso2_enzyme [cytoplasm]
   Genes: ADH3

44. pyruvate decarboxylase (hydroxy-phenyl) (iso1), EC 4.1.1.1
   3-(4-hydroxyphenyl)pyruvate + H+ → CO2 + (4-hydroxyphenyl)acetaldehyde + flux forward coupling for R_r_4669 + fwd efficiency r_4669_iso1_enzyme  (cytoplasm)
   Genes: PDC6

45. aldehyde dehydrogenase (tyrosol, NAD) (iso1), EC 1.1.1.-, 1.1.1.1, 1.1.1.284
   H+ + NADH + (4-hydroxyphenyl)acetaldehyde → NAD + tyrosol + flux forward coupling for R_r_4670 + fwd efficiency r_4670_iso1_enzyme  (cytoplasm)
   Genes: ADH5

46. alcohol acetyltransferase (tyrosol) (iso1), EC 2.3.1.84
   acetyl-CoA + tyrosol → CoA + tyrosyl acetate + fwd efficiency r_4687_iso1_enzyme  (cytoplasm)
   Genes: EAT1

47. alcohol acetyltransferase (tyrosol) (iso2), EC 2.3.1.84
   acetyl-CoA + tyrosol → CoA + tyrosyl acetate + fwd efficiency r_4687_iso2_enzyme  (cytoplasm)
   Genes: ATF2

48. alcohol acetyltransferase (tyrosol) (iso3), EC 2.3.1.84
   acetyl-CoA + tyrosol → CoA + tyrosyl acetate + fwd efficiency r_4687_iso3_enzyme  (cytoplasm)
   Genes: ATF1

49. aldehyde dehydrogenase (tyrosol, NAD) (iso2), EC 1.1.1.-, 1.1.1.1, 1.1.1.284
   H+ + NADH + (4-hydroxyphenyl)acetaldehyde → NAD + tyrosol + flux forward coupling for R_r_4670 + fwd efficiency r_4670_iso2_enzyme  (cytoplasm)
   Genes: SFA1

50. aldehyde dehydrogenase (tyrosol, NAD) (iso3), EC 1.1.1.-, 1.1.1.1, 1.1.1.284
   H+ + NADH + (4-hydroxyphenyl)acetaldehyde → NAD + tyrosol + flux forward coupling for R_r_4670 + fwd efficiency r_4670_iso3_enzyme  (cytoplasm)
   Genes: ADH1

51. aldehyde dehydrogenase (tyrosol, NADP) (iso1), EC 1.1.1.-, 1.1.1.2
   H+ + NADPH + (4-hydroxyphenyl)acetaldehyde → NADP(+) + tyrosol + flux forward coupling for R_r_4672 + fwd efficiency r_4672_iso1_enzyme  (cytoplasm)
   Genes: ADH7

52. aldehyde dehydrogenase (tyrosol, NADP) (iso2), EC 1.1.1.-, 1.1.1.2
   H+ + NADPH + (4-hydroxyphenyl)acetaldehyde → NADP(+) + tyrosol + flux forward coupling for R_r_4672 + fwd efficiency r_4672_iso2_enzyme  (cytoplasm)
   Genes: YPR1

53. aldehyde dehydrogenase (tyrosol, NADP) (iso3), EC 1.1.1.-, 1.1.1.2
   H+ + NADPH + (4-hydroxyphenyl)acetaldehyde → NADP(+) + tyrosol + flux forward coupling for R_r_4672 + fwd efficiency r_4672_iso3_enzyme  (cytoplasm)
   Genes: ADH6

54. pyruvate decarboxylase (hydroxy-phenyl) (iso2), EC 4.1.1.1
   3-(4-hydroxyphenyl)pyruvate + H+ → CO2 + (4-hydroxyphenyl)acetaldehyde + flux forward coupling for R_r_4669 + fwd efficiency r_4669_iso2_enzyme  (cytoplasm)
   Genes: PDC1

55. pyruvate decarboxylase (hydroxy-phenyl) (iso3), EC 4.1.1.1
   3-(4-hydroxyphenyl)pyruvate + H+ → CO2 + (4-hydroxyphenyl)acetaldehyde + flux forward coupling for R_r_4669 + fwd efficiency r_4669_iso3_enzyme  (cytoplasm)
   Genes: PDC5

56. aldehyde dehydrogenase (tyrosol, NAD) (iso1), EC 1.1.1.1
   H+ [mitochondrion] + NADH [mitochondrion] + (4-hydroxyphenyl)acetaldehyde [mitochondrion] → NAD [mitochondrion] + tyrosol [mitochondrion] + flux forward coupling for R_r_4671 [cytoplasm] + fwd efficiency r_4671_iso1_enzyme [cytoplasm]
   Genes: ADH4

57. aldehyde dehydrogenase (tyrosol, NAD) (iso2), EC 1.1.1.1
   H+ [mitochondrion] + NADH [mitochondrion] + (4-hydroxyphenyl)acetaldehyde [mitochondrion] → NAD [mitochondrion] + tyrosol [mitochondrion] + flux forward coupling for R_r_4671 [cytoplasm] + fwd efficiency r_4671_iso2_enzyme [cytoplasm]
   Genes: ADH3

58. isobutyraldehyde dehydrogenase, c (iso1), EC 1.2.1.3
   H2O + isobutyraldehyde + NAD + rev efficiency r_4718_iso1_enzyme ⇌ 2 H+ + NADH + isobutyrate + fwd efficiency r_4718_iso1_enzyme  (cytoplasm)
   Genes: ALD4

59. isobutyraldehyde dehydrogenase, c (iso2), EC 1.2.1.3
   H2O + isobutyraldehyde + NAD + rev efficiency r_4718_iso2_enzyme ⇌ 2 H+ + NADH + isobutyrate + fwd efficiency r_4718_iso2_enzyme  (cytoplasm)
   Genes: ALD6

60. mitochondrial ethanol O-acetyltransferase, EC 2.3.1.268
   acetyl-CoA [mitochondrion] + ethanol [mitochondrion] → CoA [mitochondrion] + ethyl acetate [mitochondrion] + flux forward coupling for R_r_4649 [cytoplasm] + fwd efficiency r_4649_enzyme [cytoplasm]
   Genes: EAT1

61. benzyl-acetate esterase, c, EC 3.1.-.-
   acetate + H+ + benzyl alcohol → H2O + benzyl acetate + flux forward coupling for R_r_4717 + fwd efficiency r_4717_enzyme  (cytoplasm)
   Genes: IAH1

62. benzyl-acetate esterase, c (rev), EC 3.1.-.-
   H2O + benzyl acetate → acetate + H+ + benzyl alcohol + flux reverse coupling for R_r_4717 + rev efficiency r_4717_enzyme  (cytoplasm)
   Genes: IAH1

63. alcohol acyltransferase (hexanoyl-CoA) (iso1), EC 2.3.1.84
   ethanol [mitochondrion] + hexanoyl-CoA [mitochondrion] + rev efficiency r_4629_iso1_enzyme [cytoplasm] ⇌ CoA [mitochondrion] + 4 H+ [mitochondrion] + ethyl hexanoate [mitochondrion] + fwd efficiency r_4629_iso1_enzyme [cytoplasm]
   Genes: EHT1

64. alcohol acyltransferase (hexanoyl-CoA) (iso2), EC 2.3.1.84
   ethanol [mitochondrion] + hexanoyl-CoA [mitochondrion] + rev efficiency r_4629_iso2_enzyme [cytoplasm] ⇌ CoA [mitochondrion] + 4 H+ [mitochondrion] + ethyl hexanoate [mitochondrion] + fwd efficiency r_4629_iso2_enzyme [cytoplasm]
   Genes: EEB1

65. alcohol acyltransferase (octanoyl-CoA) (iso1), EC 2.3.1.84
   ethanol [mitochondrion] + octanoyl-CoA [mitochondrion] → CoA [mitochondrion] + ethyl octanoate [mitochondrion] + flux forward coupling for R_r_4630 [cytoplasm] + fwd efficiency r_4630_iso1_enzyme [cytoplasm]
   Genes: EHT1

66. alcohol acyltransferase (octanoyl-CoA) (rev) (iso1), EC 2.3.1.84
   CoA [mitochondrion] + ethyl octanoate [mitochondrion] → ethanol [mitochondrion] + octanoyl-CoA [mitochondrion] + flux reverse coupling for R_r_4630 [cytoplasm] + rev efficiency r_4630_iso1_enzyme [cytoplasm]
   Genes: EHT1

67. alcohol acyltransferase (octanoyl-CoA) (iso2), EC 2.3.1.84
   ethanol [mitochondrion] + octanoyl-CoA [mitochondrion] → CoA [mitochondrion] + ethyl octanoate [mitochondrion] + flux forward coupling for R_r_4630 [cytoplasm] + fwd efficiency r_4630_iso2_enzyme [cytoplasm]
   Genes: EEB1

68. alcohol acyltransferase (octanoyl-CoA) (rev) (iso2), EC 2.3.1.84
   CoA [mitochondrion] + ethyl octanoate [mitochondrion] → ethanol [mitochondrion] + octanoyl-CoA [mitochondrion] + flux reverse coupling for R_r_4630 [cytoplasm] + rev efficiency r_4630_iso2_enzyme [cytoplasm]
   Genes: EEB1

69. alcohol acyltransferase (butyryl-CoA) (iso1), EC 2.3.1.84
   ethanol [mitochondrion] + butanoyl-CoA [mitochondrion] + rev efficiency r_4631_iso1_enzyme [cytoplasm] ⇌ CoA [mitochondrion] + ethyl butanoate [mitochondrion] + fwd efficiency r_4631_iso1_enzyme [cytoplasm]
   Genes: EHT1

70. alcohol acyltransferase (butyryl-CoA) (iso2), EC 2.3.1.84
   ethanol [mitochondrion] + butanoyl-CoA [mitochondrion] + rev efficiency r_4631_iso2_enzyme [cytoplasm] ⇌ CoA [mitochondrion] + ethyl butanoate [mitochondrion] + fwd efficiency r_4631_iso2_enzyme [cytoplasm]
   Genes: EEB1

71. alcohol acyltransferase (decanoyl-CoA) (iso1), EC 2.3.1.84
   ethanol [mitochondrion] + decanoyl-CoA [mitochondrion] + rev efficiency r_4633_iso1_enzyme [cytoplasm] ⇌ CoA [mitochondrion] + ethyl decanoate [mitochondrion] + fwd efficiency r_4633_iso1_enzyme [cytoplasm]
   Genes: EHT1

72. alcohol acyltransferase (decanoyl-CoA) (iso2), EC 2.3.1.84
   ethanol [mitochondrion] + decanoyl-CoA [mitochondrion] + rev efficiency r_4633_iso2_enzyme [cytoplasm] ⇌ CoA [mitochondrion] + ethyl decanoate [mitochondrion] + fwd efficiency r_4633_iso2_enzyme [cytoplasm]
   Genes: EEB1

73. alcohol acyltransferase (propionyl-CoA) (iso1), EC 2.3.1.84
   ethanol [mitochondrion] + propionyl-CoA [mitochondrion] + rev efficiency r_4680_iso1_enzyme [cytoplasm] ⇌ CoA [mitochondrion] + ethyl propionate [mitochondrion] + fwd efficiency r_4680_iso1_enzyme [cytoplasm]
   Genes: EHT1

74. alcohol acyltransferase (propionyl-CoA) (iso2), EC 2.3.1.84
   ethanol [mitochondrion] + propionyl-CoA [mitochondrion] + rev efficiency r_4680_iso2_enzyme [cytoplasm] ⇌ CoA [mitochondrion] + ethyl propionate [mitochondrion] + fwd efficiency r_4680_iso2_enzyme [cytoplasm]
   Genes: EEB1

75. short-chain-fatty-acid-CoA ligase (propionate) (iso1), EC 6.2.1.3
   ATP [peroxisome] + CoA [peroxisome] + propionate [peroxisome] → AMP [peroxisome] + diphosphate [peroxisome] + H+ [peroxisome] + propionyl-CoA [peroxisome] + flux forward coupling for R_r_4679 [cytoplasm] + fwd efficiency r_4679_iso1_enzyme [cytoplasm]
   Genes: FAA2

76. short-chain-fatty-acid-CoA ligase (propionate) (rev) (iso1), EC 6.2.1.3
   AMP [peroxisome] + diphosphate [peroxisome] + H+ [peroxisome] + propionyl-CoA [peroxisome] → ATP [peroxisome] + CoA [peroxisome] + propionate [peroxisome] + flux reverse coupling for R_r_4679 [cytoplasm] + rev efficiency r_4679_iso1_enzyme [cytoplasm]
   Genes: FAA2

77. short-chain-fatty-acid-CoA ligase (propionate) (iso2), EC 6.2.1.3
   ATP [peroxisome] + CoA [peroxisome] + propionate [peroxisome] → AMP [peroxisome] + diphosphate [peroxisome] + H+ [peroxisome] + propionyl-CoA [peroxisome] + flux forward coupling for R_r_4679 [cytoplasm] + fwd efficiency r_4679_iso2_enzyme [cytoplasm]
   Genes: FAA3

78. short-chain-fatty-acid-CoA ligase (propionate) (rev) (iso2), EC 6.2.1.3
   AMP [peroxisome] + diphosphate [peroxisome] + H+ [peroxisome] + propionyl-CoA [peroxisome] → ATP [peroxisome] + CoA [peroxisome] + propionate [peroxisome] + flux reverse coupling for R_r_4679 [cytoplasm] + rev efficiency r_4679_iso2_enzyme [cytoplasm]
   Genes: FAA3

79. short-chain-fatty-acid-CoA ligase (propionate) (iso3), EC 6.2.1.3
   ATP [peroxisome] + CoA [peroxisome] + propionate [peroxisome] → AMP [peroxisome] + diphosphate [peroxisome] + H+ [peroxisome] + propionyl-CoA [peroxisome] + flux forward coupling for R_r_4679 [cytoplasm] + fwd efficiency r_4679_iso3_enzyme [cytoplasm]
   Genes: FAA4

80. short-chain-fatty-acid-CoA ligase (propionate) (rev) (iso3), EC 6.2.1.3
   AMP [peroxisome] + diphosphate [peroxisome] + H+ [peroxisome] + propionyl-CoA [peroxisome] → ATP [peroxisome] + CoA [peroxisome] + propionate [peroxisome] + flux reverse coupling for R_r_4679 [cytoplasm] + rev efficiency r_4679_iso3_enzyme [cytoplasm]
   Genes: FAA4

81. short-chain-fatty-acid-CoA ligase (propionate) (iso4), EC 6.2.1.3
   ATP [peroxisome] + CoA [peroxisome] + propionate [peroxisome] → AMP [peroxisome] + diphosphate [peroxisome] + H+ [peroxisome] + propionyl-CoA [peroxisome] + flux forward coupling for R_r_4679 [cytoplasm] + fwd efficiency r_4679_iso4_enzyme [cytoplasm]
   Genes: FAA1

82. short-chain-fatty-acid-CoA ligase (propionate) (rev) (iso4), EC 6.2.1.3
   AMP [peroxisome] + diphosphate [peroxisome] + H+ [peroxisome] + propionyl-CoA [peroxisome] → ATP [peroxisome] + CoA [peroxisome] + propionate [peroxisome] + flux reverse coupling for R_r_4679 [cytoplasm] + rev efficiency r_4679_iso4_enzyme [cytoplasm]
   Genes: FAA1

83. 2-methylbutanal dehydrogenase, c (iso1), EC 1.2.1.3
   2-methylbutanal + H2O + NAD → 2 H+ + NADH + 2-methylbutyrate + flux forward coupling for R_r_4719 + fwd efficiency r_4719_iso1_enzyme  (cytoplasm)
   Genes: ALD4

84. 2-methylbutanal dehydrogenase, c (rev) (iso1), EC 1.2.1.3
   2 H+ + NADH + 2-methylbutyrate → 2-methylbutanal + H2O + NAD + flux reverse coupling for R_r_4719 + rev efficiency r_4719_iso1_enzyme  (cytoplasm)
   Genes: ALD4

85. 2-methylbutanal dehydrogenase, c (iso2), EC 1.2.1.3
   2-methylbutanal + H2O + NAD → 2 H+ + NADH + 2-methylbutyrate + flux forward coupling for R_r_4719 + fwd efficiency r_4719_iso2_enzyme  (cytoplasm)
   Genes: ALD6

86. 2-methylbutanal dehydrogenase, c (rev) (iso2), EC 1.2.1.3
   2 H+ + NADH + 2-methylbutyrate → 2-methylbutanal + H2O + NAD + flux reverse coupling for R_r_4719 + rev efficiency r_4719_iso2_enzyme  (cytoplasm)
   Genes: ALD6

Genes: EAT1, ARO9, IAH1, EHT1, EEB1, ATF2, ATF1, PDC6, PDC1, PDC5, ADH5, SFA1, ADH1, ADH4, ADH3, ADH7, YPR1, ADH6, ALD3, ALD2, ALD4, FAA2, FAA3, FAA4, FAA1, ALD6